One subsystem of 1496.897 (emmamglass/PATHGENN), a genome-scale metabolic model of Clostridioides difficile: 16 reactions and 11 genes.
The model file names no subsystems; reactions are grouped by the subsystem or pathway that their identifiers have in BiGG, VMH, KEGG or MetaCyc, so a group may be only a fragment of its pathway.
Identifiers like bbau:AEM51_01765 are KEGG genes, often of other species, which seem to stand in for this genome's matching genes.

reaction | equation | compartment | EC | gene rule | PMID
5-Formyltetrahydrofolate:L-glutamate N-formiminotransferase | 5-Formyltetrahydrofolate + L-Glutamate → N-Formyl-L-glutamate + H+ + Tetrahydrofolate | cytosol | 2.1.2.5 | bbau:AEM51_01765 | -
5,6,7,8-Tetrahydrofolate:Nadp+ Oxidoreductase | Folate + 2 NADPH + 2 H+ ⇌ 2 NADP + Tetrahydrofolate | cytosol | 1.5.1.3 | magq:MGMAQ_1565 | -
5,6,7,8-tetrahydrofolate:NADP+ oxidoreductase | NADP + Tetrahydrofolate ⇌ NADPH + H+ + Dihydrofolate | cytosol | 1.5.1.3 | magq:MGMAQ_1565 | -
Dihydrofolate:NAD+ oxidoreductase | Dihydrofolate + NAD ⇌ NADH + H+ + Folate | cytosol | 1.5.1.3 | magq:MGMAQ_1565 | -
5,6,7,8-Tetrahydrofolate:NAD+ oxidoreductase | 2 NAD + Tetrahydrofolate ⇌ 2 NADH + 2 H+ + Folate | cytosol | 1.5.1.3 | magq:MGMAQ_1565 | -
Dihydrofolate:NADP+ oxidoreductase | NADP + Dihydrofolate ⇌ NADPH + H+ + Folate | cytosol | 1.5.1.3 | magq:MGMAQ_1565 | -
5,6,7,8-Tetrahydrofolate:NAD+ oxidoreductase | NADH + H+ + Dihydrofolate ⇌ NAD + Tetrahydrofolate | cytosol | 1.5.1.3 | magq:MGMAQ_1565 | -
10-Formyltetrahydrofolate:L-methionyl-tRNA N-formyltransferase | L-Methionyl-tRNA + 10-Formyltetrahydrofolate ⇌ N-Formylmethionyl-tRNA + H+ + Tetrahydrofolate | cytosol | 2.1.2.9 | srb:P148_SR1C001G0826 or cdf:CD630_25840 or tmr:Tmar_0918 | -
N2-Formyl-N1-(5-phospho-D-ribosyl)glycinamide formyltransferase | 2 H+ + Tetrahydrofolate + N-Formyl-GAR ⇌ H2O + 5-10-Methenyltetrahydrofolate + GAR | cytosol | 2.1.2.2 | cdf:CD630_02220 | -
5-Formiminotetrahydrofolate ammonia-lyase (cyclizing) | 5-Formiminotetrahydrofolate + 2 H+ ⇌ 5-10-Methenyltetrahydrofolate + NH3 | cytosol | 4.3.1.4 | bbau:AEM51_01765 | -
Methenyltetrahydrofolate Cyclohydrolase | H+ + 10-Formyltetrahydrofolate ⇌ H2O + 5-10-Methenyltetrahydrofolate | cytosol | 3.5.4.9 | pdc:CDIF630_00836 | -
Methylenetetrahydrofolate Dehydrogenase (Nadp+) | NADPH + 5-10-Methenyltetrahydrofolate ⇌ NADP + 5-10-Methylenetetrahydrofolate | cytosol | 1.5.1.5 | pdc:CDIF630_00836 | -
5-Methyltetrahydrofolate:Nad+ Oxidoreductase | NADH + H+ + 5-10-Methylenetetrahydrofolate ⇌ 5-Methyltetrahydrofolate + NAD | cytosol | 1.5.1.20 | tid:Thein_1161 or pdc:CDIF630_00838 | -
5,10-methylenetetrahydrofolate reductase (FADH)-(NADP) | NADPH + H+ + 5-10-Methylenetetrahydrofolate ⇌ NADP + 5-Methyltetrahydrofolate | cytosol | 1.5.1.20 | tid:Thein_1161 or pdc:CDIF630_00838 | -
Formate--Tetrahydrofolate Ligase | ATP + Formate + Tetrahydrofolate ⇌ ADP + Phosphate + 10-Formyltetrahydrofolate | cytosol | 6.3.4.3 | cdf:CD630_07180 | -
5-Formyltetrahydrofolate Cyclo-Ligase | ATP + 5-Formyltetrahydrofolate → ADP + Phosphate + 5-10-Methenyltetrahydrofolate | cytosol | 6.3.3.2 | cdf:CD630_34560 | -

Genes: magq:MGMAQ_1565, srb:P148_SR1C001G0826, cdf:CD630_25840, tmr:Tmar_0918, tid:Thein_1161, pdc:CDIF630_00838, bbau:AEM51_01765, cdf:CD630_34560, cdf:CD630_02220, cdf:CD630_07180, pdc:CDIF630_00836

Subsystem: One carbon pool by folate